Propanoate metabolism in Enterococcus faecalis ATCC 29212
Subsystem of Enterococcus faecalis ATCC 29212 (maitevs/proyecto_redes), a genome-scale metabolic model of Enterococcus faecalis ATCC 29212. It holds 6 reactions and 10 genes.
The model file names no subsystems; reactions are grouped by the subsystem or pathway that their identifiers have in BiGG, VMH, KEGG or MetaCyc, so a group may be only a fragment of its pathway.

1. 2-Hydroxybutyrate:NAD+ Oxidoreductase (2HBO), EC 1.1.1.27
   2-Hydroxybutyrate + NAD+ <=> 2-Oxobutanoate + H+ + NADH  (cytosol)
   Genes: BQ6123_RS06870 or WP_002356251.1 or BQ6123_RS10195 or WP_002358635.1

2. Acetoacetyl Coenzyme A:Acetate Coa-Transferase (AACOAT), EC 6.2.1.16
   Acetoacetate + ATP-energy + CoA => Acetoacetyl-CoA + AMP + Diphosphate  (cytosol)
   Genes: BQ6123_RS07090 and unknown gene

3. 3-Oxopropanoate:NADP+ oxidoreductase (decarboxylating, CoA-acetylating) (MMSAD5)
   CoA + 3-oxopropanoate + NADP+ <=> H+ + Malonyl-CoA + NADPH  (cytosol)
   Genes: BQ6123_RS00675 or WP_010713505.1

4. Malonyl CoA pyruvate carboxytransferase (MALCOAPYRCT)
   Malonyl-CoA + Pyruvate <=> Acetyl-CoA + Oxaloacetate  (cytosol)
   Genes: BQ6123_RS03000 or WP_002357411.1

5. S 2 Methyl 3 oxopropanoyl CoA pyruvate carboxyltransferase (PYRCT)
   (S)-Methylmalonyl Coenzyme A + Pyruvate <=> Oxaloacetate + Propionyl-CoA  (cytosol)
   Genes: WP_002357411.1 or BQ6123_RS03000

6. ATP:branched-chain-fatty-acid 1-phosphotransferase (BFAPT)
   ATP-energy + Isobutyrate, 2-Methylpropanoate <=> ADP + 2-Methylpropanoyl phosphate  (cytosol)
   Genes: WP_010713599.1

Genes: BQ6123_RS06870, WP_002356251.1, BQ6123_RS10195, WP_002358635.1, BQ6123_RS07090, BQ6123_RS03000, WP_002357411.1, BQ6123_RS00675, WP_010713505.1, WP_010713599.1